# Sulfur cycle - Gallionella capsiferriformans
KEGG pathway gca01320
Organism: Gallionella capsiferriformans (Prokaryotes > Bacteria > Betaproteobacteria > Gallionella)
Genes are placed on KEGG's reference pathway by orthology. The organism may not use every step.
Class: Pathway map

Sulfur is one of the six most common chemical elements CHNOPS that constitute living organisms. This map shows a biogeochemical cycle of sulfur compounds and how different microorganisms are responsible for chemical transformations under different environments including atmospheric, hydrospheric and lithospheric environments. Details of chemical reactions and responsible enzymes are shown in map00920 for Sulfur metabolism. Here chemical transformations are represented by KEGG modules, including sulfur reduction from elemental sulfur to hydrogen sulfide by sulfur-reducing bacteria and archaea, sulfide oxidation from hydrogen sulfide to elemental sulfur by sulfur-oxidizing phototrophs, sulfur oxidataion from thiosulfate to sulfate by sulfur-oxidizing chemotrophs, dissimilatory sulfate reduction by sulfate-reducing bacteria and archaea, and assimilatory sulfate reduction by both prokaryotes and eukaryotes excluding animals.

## Assimilatory sulfate reduction, sulfate => H2S (module M00176, partly present)
Step 1: Sulfate => Adenylyl sulfate. ATP + Sulfate <=> Diphosphate + Adenylyl sulfate (R00529, EC 2.7.7.4). Catalysed by sulfate adenylyltransferase subunit 1: Galf_1977; sulfate adenylyltransferase subunit 2: Galf_1978.
Step 2: Adenylyl sulfate => 3'-Phosphoadenylyl sulfate. ATP + Adenylyl sulfate <=> ADP + 3'-Phosphoadenylyl sulfate (R00509, EC 2.7.1.25). Catalysed by adenylylsulfate kinase: Galf_1168.
Step 3: 3'-Phosphoadenylyl sulfate => Sulfite. Thioredoxin + 3'-Phosphoadenylyl sulfate <=> Thioredoxin disulfide + Sulfite + Adenosine 3',5'-bisphosphate (R02021, EC 1.8.4.8). Catalysed by phosphoadenosine phosphosulfate reductase: Galf_1979.
Step 4: Sulfite => Hydrogen sulfide. Hydrogen sulfide + 3 NADP+ + 3 H2O <=> Sulfite + 3 NADPH + 3 H+ (R00858, EC 1.8.1.2). Catalysed by sulfite reductase (NADPH) hemoprotein beta-component: Galf_1981.

## Further reactions
  Hydrogen sulfide => L-Cysteine. O-Acetyl-L-serine + Hydrogen sulfide <=> L-Cysteine + Acetate (R00897, EC 2.5.1.47). Catalysed by cysteine synthase: Galf_0586.

## Modules complete in this genome
  Cysteine biosynthesis, serine => cysteine (M00021)
